pentose phosphate pathway (non-oxidative branch) II in an organism or community that the file does not name
Subsystem of Rectum.out.p_ctg.gfa.seq.fa.len.linear.fa.bin.1402 (ParkinsonLab/ChickenGIT_modeling), a genome-scale metabolic model of an organism or community that the file does not name. It holds 6 reactions and 2 genes.

1. diphosphate:D-fructose-6-phosphate 1-phosphotransferase (rxn00551_c0), EC 2.7.1.90
   PPi + D-fructose-6-phosphate → Phosphate + H+ + D-fructose-1,6-bisphosphate  (cytosol)
   Genes: Rectum_out_p_ctg_gfa_seq_fa_len_linear_f_585155_586282
   KEGG R00764; MetaNetX MNXR106672

2. D-fructose-1,6-bisphosphate D-glyceraldehyde-3-phosphate-lyase (glycerone-phosphate-forming) (rxn00786_c0), EC 4.1.2.13, 4.1.2.7
   D-fructose-1,6-bisphosphate ⇌ Glycerone-phosphate + Glyceraldehyde3-phosphate  (cytosol)
   Genes: Rectum_out_p_ctg_gfa_seq_fa_len_linear_f_214125_215057
   KEGG R01068; MetaNetX MNXR99459

3. Sedoheptulose 1,7-bisphosphate D-glyceraldehyde-3-phosphate-lyase (rxn01334_c0), EC 4.1.2.13, 4.1.2.7
   Sedoheptulose 1,7-bisphosphate ⇌ Glycerone-phosphate + D-Erythrose4-phosphate  (cytosol)
   Genes: Rectum_out_p_ctg_gfa_seq_fa_len_linear_f_214125_215057
   KEGG R01829; MetaNetX MNXR99461

4. D-Fructose 1-phosphate D-glyceraldehyde-3-phosphate-lyase (rxn01870_c0), EC 4.1.2.13, 4.1.2.7
   D-fructose-1-phosphate ⇌ Glycerone-phosphate + D-Glyceraldehyde  (cytosol)
   Genes: Rectum_out_p_ctg_gfa_seq_fa_len_linear_f_214125_215057
   KEGG R02568; MetaNetX MNXR99460

5. beta-D-fructose-1,6-bisphosphate D-glyceraldehyde-3-phosphate-lyase (glycerone-phosphate-forming) (rxn15116_c0), EC 4.1.2.13, 4.1.2.7
   1,6-di-O-phosphonato-beta-D-fructofuranose ⇌ Glycerone-phosphate + Glyceraldehyde3-phosphate  (cytosol)
   Genes: Rectum_out_p_ctg_gfa_seq_fa_len_linear_f_214125_215057

6. diphosphate:beta-D-fructose-6-phosphate 1-phosphotransferase (rxn15298_c0), EC 2.7.1.90
   PPi + 6-O-phosphonato-beta-D-fructofuranose → Phosphate + H+ + 1,6-di-O-phosphonato-beta-D-fructofuranose  (cytosol)
   Genes: Rectum_out_p_ctg_gfa_seq_fa_len_linear_f_585155_586282